D-Glutamine and D-glutamate metabolism in Staphylococcus hyicus
Subsystem of KBase model GCF_000816085.1, a genome-scale metabolic model of Staphylococcus hyicus. It holds 3 reactions and 3 genes.
The model file names no subsystems; reactions are grouped by the subsystem or pathway that their identifiers have in BiGG, VMH, KEGG or MetaCyc, so a group may be only a fragment of its pathway.

- ATP + L-Alanine + UDP-MurNAc → ADP + Phosphate + H+ + UDP-N-acetylmuramoyl-L-alanine in the cytosol. UDP-N-acetylmuramate:L-alanine ligase (ADP-forming) (EC 6.3.2.8), encoded by murC.
- ATP + D-Glutamate + UDP-N-acetylmuramoyl-L-alanine → ADP + Phosphate + H+ + UDP-N-acetylmuramoyl-L-alanyl-D-glutamate in the cytosol. UDP-N-acetylmuramoyl-L-alanine:D-glutamate ligase(ADP-forming) (EC 6.3.2.9), encoded by murD.
- L-Glutamate ⇌ D-Glutamate in the cytosol. glutamate racemase (EC 5.1.1.3), encoded by racE.

Genes: murC, murD, racE